A_muciniphila_BAA835 (cumbof/muODE): streptorubin B biosynthesis
Organism: an organism or community that the file does not name
77 reactions and 4 genes.

reaction | equation | compartment | EC | gene rule | PMID
rxn05324_c0: Dodecanoyl-[acyl-carrier protein]:malonyl-CoA C-acyltransferase(decarboxylating, oxoacyl- and enoyl-reducing) | H+ + NADH + (2E)-Dodecenoyl-[acp] => NAD + Dodecanoyl-ACP | cytosol | 1.3.1.9 | NC_010655_1_1645 | -
rxn05345_c0: dodecanoyl-[acyl-carrier-protein]:malonyl-[acyl-carrier-protein] C-acyltransferase (decarboxylating) | H+ + Dodecanoyl-ACP + Malonyl-acyl-carrierprotein- => CO2 + 3-oxotetradecanoyl-acp + ACP | cytosol | 2.3.1.179, 2.3.1.41 | NC_010655_1_1329 or NC_010655_1_635 | -
rxn05342_c0: (3R)-3-Hydroxytetradecanoyl-[acyl-carrier-protein]:NADP+ oxidoreductase | NADP + HMA <=> H+ + NADPH + 3-oxotetradecanoyl-acp | cytosol | 1.1.1.100 | - | -
rxn05349_c0: acetyl-CoA:[acyl-carrier-protein] S-acetyltransferase | Acetyl-CoA + ACP <=> CoA + Acetyl-ACP | cytosol | 2.3.1.180 | NC_010655_1_635 | -
rxn05347_c0: Acyl-[acyl-carrier-protein]:malonyl-[acyl-carrier-protein] C-acyltransferase (decarboxylating) | H+ + Malonyl-acyl-carrierprotein- + Acetyl-ACP => CO2 + Acetoacetyl-ACP + ACP | cytosol | 2.3.1.179, 2.3.1.41 | NC_010655_1_1329 or NC_010655_1_635 | -
rxn05339_c0: (3R)-3-Hydroxybutanoyl-[acyl-carrier protein]:NADP+ oxidoreductase | NADP + (R)-3-Hydroxybutanoyl-[acyl-carrier protein] <=> H+ + NADPH + Acetoacetyl-ACP | cytosol | 1.1.1.100 | - | -
rxn05329_c0: (3R)-3-Hydroxybutanoyl-[acyl-carrier-protein] hydro-lyase | (R)-3-Hydroxybutanoyl-[acyl-carrier protein] => H2O + But-2-enoyl-[acyl-carrier protein] | cytosol | 4.2.1.59 | NC_010655_1_1928 | -
rxn05322_c0: Butyryl-[acyl-carrier protein]:malonyl-CoA C-acyltransferase(decarboxylating, oxoacyl- and enoyl-reducing) | H+ + NADH + But-2-enoyl-[acyl-carrier protein] => NAD + Butyryl-ACP | cytosol | 1.3.1.9 | NC_010655_1_1645 | -
rxn05346_c0: butyryl-[acyl-carrier protein]:malonyl-[acyl-carrier-protein] C-acyltransferase (decarboxylating) | H+ + Butyryl-ACP + Malonyl-acyl-carrierprotein- => CO2 + 3-Oxohexanoyl-[acp] + ACP | cytosol | 2.3.1.179, 2.3.1.41 | NC_010655_1_1329 or NC_010655_1_635 | -
rxn05337_c0: (3R)-3-Hydroxyhexanoyl-[acyl-carrier-protein]:NADP+ oxidoreductase | NADP + D-3-Hydroxyhexanoyl-[acp] <=> H+ + NADPH + 3-Oxohexanoyl-[acp] | cytosol | 1.1.1.100 | - | -
rxn07981_c0: 3-hydroxyacyl-[acyl-carrier-protein] dehydratase (n-C4:0) | (R)-3-Hydroxyacyl-[acyl-carrier protein] <=> H2O + But-2-enoyl-[acyl-carrier protein] | cytosol | 4.2.1.59 | NC_010655_1_1928 | -
rxn05330_c0: (3R)-3-Hydroxybutanoyl-[acyl-carrier-protein] hydro-lyase | D-3-Hydroxyhexanoyl-[acp] <=> H2O + (2E)-Hexenoyl-[acp] | cytosol | 4.2.1.59 | NC_010655_1_1928 | -
rxn05326_c0: Hexanoyl-[acyl-carrier protein]:malonyl-CoA C-acyltransferase(decarboxylating, oxoacyl- and enoyl-reducing) | H+ + NADH + (2E)-Hexenoyl-[acp] => NAD + Hexanoyl-ACP | cytosol | 1.3.1.9 | NC_010655_1_1645 | -
rxn05350_c0: hexanoyl-[acyl-carrier protein]:malonyl-[acyl-carrier-protein] C-acyltransferase (decarboxylating) | H+ + Hexanoyl-ACP + Malonyl-acyl-carrierprotein- => CO2 + 3-oxooctanoyl-acp + ACP | cytosol | 2.3.1.179, 2.3.1.41 | NC_010655_1_1329 or NC_010655_1_635 | -
rxn05341_c0: (3R)-3-Hydroxyoctanoyl-[acyl-carrier-protein]:NADP+ oxidoreductase | NADP + (R)-3-Hydroxyoctanoyl-[acyl-carrier protein] <=> H+ + NADPH + 3-oxooctanoyl-acp | cytosol | 1.1.1.100 | - | -
rxn05332_c0: (3R)-3-Hydroxypalmitoyl-[acyl-carrier-protein] hydro-lyase | R-3-hydroxypalmitoyl-acyl-carrierprotein- <=> H2O + (2E)-Hexadecenoyl-[acp] | cytosol | 4.2.1.59 | NC_010655_1_1928 | -
rxn05328_c0: Hexadecanoyl-[acyl-carrier protein]:malonyl-CoA C-acyltransferase(decarboxylating, oxoacyl- and enoyl-reducing) | H+ + NADH + (2E)-Hexadecenoyl-[acp] => NAD + hexadecanoyl-acp | cytosol | 1.3.1.9 | NC_010655_1_1645 | -
rxn08392_c0: trans hexadecenoyl-[acp] reductase | H+ + NADH + (2E)-Hexadecenoyl-[acp] => NAD + Palmitoyl-ACP | cytosol | 1.3.1.9 | NC_010655_1_1645 | -
rxn08001_c0: 3-oxoacyl-[acyl-carrier-protein] synthase (n-C18:0) | H+ + Malonyl-acyl-carrierprotein- + Palmitoyl-ACP => CO2 + ACP + 3-Oxooctadecanoyl-[acyl-carrier protein] | cytosol | 2.3.1.179, 2.3.1.41 | NC_010655_1_1329 | -
rxn07992_c0: 3-oxoacyl-[acyl-carrier-protein] reductase (n-C18:0) | H+ + NADPH + 3-Oxooctadecanoyl-[acyl-carrier protein] <=> NADP + R-3-Hydroxyoctadecanoyl-acyl-carrierprotein- | cytosol | 1.1.1.100 | - | -
rxn07979_c0: 3-hydroxyacyl-[acyl-carrier-protein] dehydratase (n-C18:0) | R-3-Hydroxyoctadecanoyl-acyl-carrierprotein- => H2O + trans-octadec-2-enoyl-[acyl-carrier protein] | cytosol | 4.2.1.59 | NC_010655_1_1928 | -
rxn05334_c0: (3R)-3-Hydroxybutanoyl-[acyl-carrier-protein] hydro-lyase | (R)-3-Hydroxyoctanoyl-[acyl-carrier protein] => H2O + (2E)-Octenoyl-[acp] | cytosol | 4.2.1.59 | NC_010655_1_1928 | -
rxn05325_c0: Octanoyl-[acyl-carrier protein]:malonyl-CoA C-acyltransferase(decarboxylating, oxoacyl- and enoyl-reducing) | H+ + NADH + (2E)-Octenoyl-[acp] => NAD + Octanoyl-ACP | cytosol | 1.3.1.9 | NC_010655_1_1645 | -
rxn05343_c0: Octanoyl-[acyl-carrier protein]:malonyl-[acyl-carrier-protein] C-acyltransferase (decarboxylating) | H+ + Octanoyl-ACP + Malonyl-acyl-carrierprotein- => CO2 + 3-oxodecanoyl-acp + ACP | cytosol | 2.3.1.179, 2.3.1.41 | NC_010655_1_1329 or NC_010655_1_635 | -
rxn05338_c0: (3R)-3-Hydroxydecanoyl-[acyl-carrier-protein]:NADP+ oxidoreductase | H+ + NADPH + 3-oxodecanoyl-acp => NADP + (R)-3-Hydroxydecanoyl-[acyl-carrier protein] | cytosol | 1.1.1.100 | - | -
rxn05333_c0: (3R)-3-Hydroxybutanoyl-[acyl-carrier-protein] hydro-lyase | (R)-3-Hydroxydecanoyl-[acyl-carrier protein] <=> H2O + (2E)-Decenoyl-[acp] | cytosol | 4.2.1.59 | NC_010655_1_1928 | -
rxn05327_c0: Decanoyl-[acyl-carrier protein]:malonyl-CoA C-acyltransferase(decarboxylating, oxoacyl- and enoyl-reducing) | H+ + NADH + (2E)-Decenoyl-[acp] => NAD + Decanoyl-ACP | cytosol | 1.3.1.9 | NC_010655_1_1645 | -
rxn05348_c0: Decanoyl-[acyl-carrier protein]:malonyl-[acyl-carrier-protein] C-acyltransferase (decarboxylating) | H+ + Decanoyl-ACP + Malonyl-acyl-carrierprotein- => CO2 + 3-oxododecanoyl-acp + ACP | cytosol | 2.3.1.179, 2.3.1.41 | NC_010655_1_1329 or NC_010655_1_635 | -
rxn05340_c0: (3R)-3-Hydroxydodecanoyl-[acyl-carrier-protein]:NADP+ oxidoreductase | NADP + D-3-Hydroxydodecanoyl-[acp] <=> H+ + NADPH + 3-oxododecanoyl-acp | cytosol | 1.1.1.100 | - | -
rxn05335_c0: (3R)-3-Hydroxypalmitoyl-[acyl-carrier-protein] hydro-lyase | HMA <=> H2O + (2E)-Tetradecenoyl-[acp] | cytosol | 4.2.1.59 | NC_010655_1_1928 | -
rxn05323_c0: Tetradecanoyl-[acyl-carrier protein]:malonyl-CoA C-acyltransferase(decarboxylating, oxoacyl- and enoyl-reducing) | H+ + NADH + (2E)-Tetradecenoyl-[acp] => NAD + Myristoyl-ACP | cytosol | 1.3.1.9 | NC_010655_1_1645 | -
rxn05344_c0: Tetradecanoyl-[acyl-carrier protein]:malonyl-[acyl-carrier-protein] C-acyltransferase (decarboxylating) | H+ + Myristoyl-ACP + Malonyl-acyl-carrierprotein- => CO2 + 3-oxohexadecanoyl-acp + ACP | cytosol | 2.3.1.179, 2.3.1.41 | NC_010655_1_1329 or NC_010655_1_635 | -
rxn05336_c0: (3R)-3-Hydroxypalmitoyl-[acyl-carrier-protein]:NADP+ oxidoreductase | NADP + R-3-hydroxypalmitoyl-acyl-carrierprotein- <=> H+ + NADPH + 3-oxohexadecanoyl-acp | cytosol | 1.1.1.100 | - | -
rxn05360_c0: 4-methyl-3-oxo-hexanoyl-ACP:NADP+ oxidoreductase | H+ + NADPH + 4-methyl-3-oxo-hexanoyl-ACP <=> NADP + 4-methyl-3-hydroxy-hexanoyl-ACP | cytosol | 1.1.1.100 | - | -
rxn05364_c0: 6-methyl-3-oxo-octanoyl-ACP:NADP+ oxidoreductase | H+ + NADPH + 6-methyl-3-oxo-octanoyl-ACP <=> NADP + 6-methyl-3-hydroxy-octanoyl-ACP | cytosol | 1.1.1.100 | - | -
rxn05368_c0: 8-methyl-3-oxo-decanoyl-ACP:NADP+ oxidoreductase | H+ + NADPH + 8-methyl-3-oxo-decanoyl-ACP <=> NADP + 8-methyl-3-hydroxy-decanoyl-ACP | cytosol | 1.1.1.100 | - | -
rxn05372_c0: 10-methyl-3-oxo-dodecanoyl-ACP:NADP+ oxidoreductase | H+ + NADPH + 10-methyl-3-oxo-dodecanoyl-ACP <=> NADP + 10-methyl-3-hydroxy-dodecanoyl-ACP | cytosol | 1.1.1.100 | - | -
rxn05376_c0: 12-methyl-3-oxo-tetra-decanoyl-ACP:NADP+ oxidoreductase | H+ + NADPH + 12-methyl-3-oxo-tetra-decanoyl-ACP <=> NADP + 12-methyl-3-hydroxy-tetra-decanoyl-ACP | cytosol | 1.1.1.100 | - | -
rxn05380_c0: 14-methyl-3-oxo-hexa-decanoyl-ACP:NADP+ oxidoreductase | H+ + NADPH + 14-methyl-3-oxo-hexa-decanoyl-ACP <=> NADP + 14-methyl-3-hydroxy-hexa-decanoyl-ACP | cytosol | 1.1.1.100 | - | -
rxn05385_c0: 5-methyl-3-oxo-hexanoyl-ACP:NADP+ oxidoreductase | H+ + NADPH + 5-methyl-3-oxo-hexanoyl-ACP <=> NADP + 5-methyl-3-hydroxy-hexanoyl-ACP | cytosol | 1.1.1.100 | - | -
rxn05389_c0: 7-methyl-3-oxo-octanoyl-ACP:NADP+ oxidoreductase | H+ + NADPH + 7-methyl-3-oxo-octanoyl-ACP <=> NADP + 7-methyl-3-hydroxy-octanoyl-ACP | cytosol | 1.1.1.100 | - | -
rxn05393_c0: 9-methyl-3-oxo-decanoyl-ACP:NADP+ oxidoreductase | H+ + NADPH + 9-methyl-3-oxo-decanoyl-ACP <=> NADP + 9-methyl-3-hydroxy-decanoyl-ACP | cytosol | 1.1.1.100 | - | -
rxn05397_c0: 11-methyl-3-oxo-dodecanoyl-ACP:NADP+ oxidoreductase | H+ + NADPH + 11-methyl-3-oxo-dodecanoyl-ACP <=> NADP + 11-methyl-3-hydroxy-dodecanoyl-ACP | cytosol | 1.1.1.100 | - | -
rxn05401_c0: 13-methyl-3-oxo-tetra-decanoyl-ACP:NADP+ oxidoreductase | H+ + NADPH + 13-methyl-3-oxo-tetra-decanoyl-ACP <=> NADP + 13-methyl-3-hydroxy-tetra-decanoyl-ACP | cytosol | 1.1.1.100 | - | -
rxn05405_c0: 15-methyl-3-oxo-hexa-decanoyl-ACP:NADP+ oxidoreductase | H+ + NADPH + 15-methyl-3-oxo-hexa-decanoyl-ACP <=> NADP + 15-methyl-3-hydroxy-hexa-decanoyl-ACP | cytosol | 1.1.1.100 | - | -
rxn05410_c0: 4-methyl-3-oxo-pentanoyl-ACP:NADP+ oxidoreductase | H+ + NADPH + 4-methyl-3-oxo-pentanoyl-ACP <=> NADP + 4-methyl-3-hydroxy-pentanoyl-ACP | cytosol | 1.1.1.100 | - | -
rxn05414_c0: 6-methyl-3-oxo-heptanoyl-ACP:NADP+ oxidoreductase | H+ + NADPH + 6-methyl-3-oxo-heptanoyl-ACP <=> NADP + 6-methyl-3-hydroxy-heptanoyl-ACP | cytosol | 1.1.1.100 | - | -
rxn05418_c0: 8-methyl-3-oxo-nonanoyl-ACP:NADP+ oxidoreductase | H+ + NADPH + 8-methyl-3-oxo-nonanoyl-ACP <=> NADP + 8-methyl-3-hydroxy-nonanoyl-ACP | cytosol | 1.1.1.100 | - | -
rxn05422_c0: 10-methyl-3-oxo-undecanoyl-ACP:NADP+ oxidoreductase | H+ + NADPH + 10-methyl-3-oxo-undecanoyl-ACP <=> NADP + 10-methyl-3-hydroxy-undecanoyl-ACP | cytosol | 1.1.1.100 | - | -
rxn05426_c0: 12-methyl-3-oxo-tridecanoyl-ACP:NADP+ oxidoreductase | H+ + NADPH + 12-methyl-3-oxo-tridecanoyl-ACP <=> NADP + 12-methyl-3-hydroxy-tridecanoyl-ACP | cytosol | 1.1.1.100 | - | -
rxn05430_c0: 14-methyl-3-oxo-pentadecanoyl-ACP:NADP+ oxidoreductase | H+ + NADPH + 14-methyl-3-oxo-pentadecanoyl-ACP <=> NADP + 14-methyl-3-hydroxy-pentadecanoyl-ACP | cytosol | 1.1.1.100 | - | -
rxn05461_c0: 3-Hydroxyoctodecanoyl-ACP:NADP+ oxidoreductase | H+ + NADPH + 3-Oxooctodecanoyl-ACP <=> NADP + 3-Hydroxyoctodecanoyl-ACP | cytosol | 1.1.1.100 | - | -
rxn05994_c0: acyl-[acyl-carrier-protein]:NAD+ oxidoreductase | H+ + NADH + trans-2,3-Dehydroacyl-[acyl-carrier protein] => NAD + Acyl-[acyl-carrier protein] | cytosol | 1.3.1.9 | NC_010655_1_1645 | -
rxn06698_c0: (3R)-3-Hydroxypalmitoyl-[acyl-carrier protein] hydro-lyase | R-3-hydroxypalmitoyl-acyl-carrierprotein- <=> H2O + 2-Hexadecenoyl-[acyl-carrier protein] | cytosol | 4.2.1.59 | NC_010655_1_1928 | -
rxn07579_c0: rxn07579 | H+ + NADH + (2E)-Octadecenoyl-[acp] => NAD + Stearoyl-[acyl-carrier protein] | cytosol | 1.3.1.9 | NC_010655_1_1645 | -
rxn07997_c0: 3-oxoacyl-[acyl-carrier-protein] synthase (n-C12:1) | H+ + Malonyl-acyl-carrierprotein- + cis-dec-3-enoyl-[acyl-carrier protein] => CO2 + ACP + 3-oxo-cis-dodec-5-enoyl-[acyl-carrier protein] | cytosol | 2.3.1.179, 2.3.1.41 | NC_010655_1_1329 | -
rxn07987_c0: 3-oxoacyl-[acyl-carrier-protein] reductase (n-C12:1) | H+ + NADPH + 3-oxo-cis-dodec-5-enoyl-[acyl-carrier protein] <=> NADP + (R)-3-hydroxy-cis-dodec-5-enoyl-[acyl-carrier protein] | cytosol | 1.1.1.100 | - | -
rxn07976_c0: 3-hydroxyacyl-[acyl-carrier-protein] dehydratase (n-C12:1) | (R)-3-hydroxy-cis-dodec-5-enoyl-[acyl-carrier protein] => H2O + trans-3-cis-5-dodecenoyl-[acyl-carrier protein] | cytosol | 4.2.1.59 | NC_010655_1_1928 | -
rxn08386_c0: enoyl-[acyl-carrier-protein] reductase (NADH) (n-C12:1) | H+ + NADH + trans-3-cis-5-dodecenoyl-[acyl-carrier protein] <=> NAD + cis-dodec-5-enoyl-[acyl-carrier protein] | cytosol | 1.3.1.9 | NC_010655_1_1645 | -
rxn07998_c0: 3-oxoacyl-[acyl-carrier-protein] synthase (n-C14:1) | H+ + Malonyl-acyl-carrierprotein- + cis-dodec-5-enoyl-[acyl-carrier protein] => CO2 + ACP + 3-oxo-cis-myristol-7-eoyl-[acyl-carrier protein] | cytosol | 2.3.1.179, 2.3.1.41 | NC_010655_1_1329 | -
rxn07989_c0: 3-oxoacyl-[acyl-carrier-protein] reductase (n-C14:1) | H+ + NADPH + 3-oxo-cis-myristol-7-eoyl-[acyl-carrier protein] <=> NADP + (R)-3-hydroxy-cis-myristol-7-eoyl-[acyl-carrier protein] | cytosol | 1.1.1.100 | - | -
rxn07977_c0: 3-hydroxyacyl-[acyl-carrier-protein] dehydratase (n-C14:1) | (R)-3-hydroxy-cis-myristol-7-eoyl-[acyl-carrier protein] => H2O + trans-3-cis-7-myristoleoyl-[acyl-carrier protein] | cytosol | 4.2.1.59 | NC_010655_1_1928 | -
rxn08390_c0: enoyl-[acyl-carrier-protein] reductase (NADH) (n-C14:1) | H+ + NADH + trans-3-cis-7-myristoleoyl-[acyl-carrier protein] <=> NAD + Tetradecenoyl-ACP | cytosol | 1.3.1.9 | NC_010655_1_1645 | -
rxn08000_c0: 3-oxoacyl-[acyl-carrier-protein] synthase (n-C16:1) | H+ + Malonyl-acyl-carrierprotein- + Tetradecenoyl-ACP => CO2 + ACP + 3-oxo-cis-palm-9-eoyl-[acyl-carrier protein] | cytosol | 2.3.1.179, 2.3.1.41 | NC_010655_1_1329 | -
rxn07991_c0: 3-oxoacyl-[acyl-carrier-protein] reductase (n-C16:1) | H+ + NADPH + 3-oxo-cis-palm-9-eoyl-[acyl-carrier protein] <=> NADP + (R)-3-hydroxy-cis-palm-9-eoyl-[acyl-carrier protein] | cytosol | 1.1.1.100 | - | -
rxn07978_c0: 3-hydroxyacyl-[acyl-carrier-protein] dehydratase (n-C16:1) | (R)-3-hydroxy-cis-palm-9-eoyl-[acyl-carrier protein] => H2O + trans-3-cis-9-palmitoleoyl-[acyl-carrier protein] | cytosol | 4.2.1.59 | NC_010655_1_1928 | -
rxn08394_c0: enoyl-[acyl-carrier-protein] reductase (NADH) (n-C16:1) | H+ + NADH + trans-3-cis-9-palmitoleoyl-[acyl-carrier protein] <=> NAD + Hexadecenoyl-ACP | cytosol | 1.3.1.9 | NC_010655_1_1645 | -
rxn08002_c0: 3-oxoacyl-[acyl-carrier-protein] synthase (n-C18:1) | H+ + Malonyl-acyl-carrierprotein- + Hexadecenoyl-ACP => CO2 + ACP + 3-oxo-cis-vacc-11-enoyl-[acyl-carrier protein] | cytosol | 2.3.1.179, 2.3.1.41 | NC_010655_1_1329 | -
rxn07993_c0: 3-oxoacyl-[acyl-carrier-protein] reductase (n-C18:1) | H+ + NADPH + 3-oxo-cis-vacc-11-enoyl-[acyl-carrier protein] <=> NADP + (R)-3-hydroxy-cis-vacc-11-enoyl-[acyl-carrier protein] | cytosol | 1.1.1.100 | - | -
rxn07980_c0: 3-hydroxyacyl-[acyl-carrier-protein] dehydratase (n-C18:1) | (R)-3-hydroxy-cis-vacc-11-enoyl-[acyl-carrier protein] => H2O + trans-3-cis-11-vacceoyl-[acyl-carrier protein] | cytosol | 4.2.1.59 | NC_010655_1_1928 | -
rxn08398_c0: enoyl-[acyl-carrier-protein] reductase (NADH) (n-C18:1) | H+ + NADH + trans-3-cis-11-vacceoyl-[acyl-carrier protein] <=> NAD + Octadecenoyl-ACP | cytosol | 1.3.1.9 | NC_010655_1_1645 | -
rxn08766_c0: beta-ketoacyl-ACP synthase (2) | H+ + Acetyl-CoA + Malonyl-acyl-carrierprotein- => CO2 + CoA + Acetoacetyl-ACP | cytosol | 2.3.1.180 | NC_010655_1_635 | -
rxn13667_c0: b-ketoacyl synthetase (Iso-C14:0) | 12 H+ + 8 NADPH + 4 Malonyl-acyl-carrierprotein- + Iso-C6:0 ACP => 4 H2O + 4 CO2 + 8 NADP + 4 ACP + Iso-C14:0 ACP | cytosol | 2.3.1.179, 2.3.1.41 | NC_010655_1_1329 | -
rxn13668_c0: b-ketoacyl synthetase (Iso-C15:0) | 12 H+ + 8 NADPH + 4 Malonyl-acyl-carrierprotein- + Iso-C7:0 ACP => 4 H2O + 4 CO2 + 8 NADP + 4 ACP + iso-C15:0 ACP | cytosol | 2.3.1.179, 2.3.1.41 | NC_010655_1_1329 | -
rxn13669_c0: b-ketoacyl synthetase (C15:0) | 15 H+ + 10 NADPH + 5 Malonyl-acyl-carrierprotein- + Fatty Acid (n-C5:0 ACP) => 5 H2O + 5 CO2 + 10 NADP + 5 ACP + pentadecanoyl-ACP (n-C15:0ACP) | cytosol | 2.3.1.179, 2.3.1.41 | NC_010655_1_1329 | -
rxn13671_c0: b-ketoacyl synthetase (Iso-C16:0) | 15 H+ + 10 NADPH + 5 Malonyl-acyl-carrierprotein- + Iso-C6:0 ACP => 5 H2O + 5 CO2 + 10 NADP + 5 ACP + Iso-C16:0 ACP | cytosol | 2.3.1.179, 2.3.1.41 | NC_010655_1_1329 | -
rxn13673_c0: b-ketoacyl synthetase (C17:0) | 18 H+ + 12 NADPH + 6 Malonyl-acyl-carrierprotein- + Fatty Acid (n-C5:0 ACP) => 6 H2O + 6 CO2 + 12 NADP + 6 ACP + heptadecanoyl-ACP (n-C17:0ACP) | cytosol | 2.3.1.179, 2.3.1.41 | NC_010655_1_1329 | -

Genes: NC_010655_1_1645, NC_010655_1_1928, NC_010655_1_1329, NC_010655_1_635